# Phospholipid Biosynthesis CL(14:0/18:0/14:0/18:0) (PW674007)

Organism: Brachyspira pilosicoli B2904
Category: Metabolic
Propagated by homology from PW001802

## Description
Phospholipids are membrane components in E. coli. The major phospholipids of E. coli are phosphatidylethanolamine, phosphatidylglycerol, and cardiolipin. All phospholipids contain sn-glycerol-3-phosphate esterified with fatty acids at the sn-1 and sn-2 positions. The reaction starts from a glycerone phosphate (dihydroxyacetone phosphate) produced in glycolysis. The glycerone phosphate is transformed into an sn-glycerol 3-phosphate (glycerol 3 phosphate) by NADPH-driven glycerol-3-phosphate dehydrogenase. sn-Glycerol 3-phosphate is transformed to a 1-acyl-sn-glycerol 3-phosphate (lysophosphatidic acid). This can be achieved by an sn-glycerol-3-phosphate acyltransferase that interacts either with a long-chain acyl-CoA or with an acyl-[acp]. The 1-acyl-sn-glycerol 3-phosphate is transformed into a 1,2-diacyl-sn-glycerol 3-phosphate (phosphatidic acid) through a 1-acylglycerol-3-phosphate O-acyltransferase. This compound is then converted into a CPD-diacylglycerol through a CTP phosphatidate cytididyltransferase. CPD-diacylglycerol can be transformed either into an L-1-phosphatidylserine or an L-1-phosphatidylglycerol-phosphate through a phosphatidylserine synthase or a phosphatidylglycerophosphate synthase, respectively. The L-1-phosphatidylserine transforms into L-1-phosphatidylethanolamine through a phosphatidylserine decarboxylase. On the other hand, L-1-phosphatidylglycerol-phosphate gets transformed into an L-1-phosphatidyl-glycerol through a phosphatidylglycerophosphatase. These 2 products combine to produce a cardiolipin and an ethanolamine. The L-1 phosphatidyl-glycerol can also interact with cardiolipin synthase resulting in a glycerol and a cardiolipin.

## Reactions among these elements
1. 2 PG(14:0/18:0) => Glycerol + CL(14:0/18:0/14:0/18:0); catalyst: cardiolipin synthase
2. LysoPA(14:0/0:0) + Stearoyl-CoA => Coenzyme A + PA(14:0/18:0); catalyst: 1-Acyl-sn-glycerol-3-phosphate acyltransferase
3. PA(14:0/18:0) + Hydrogen Ion + Cytidine triphosphate => Pyrophosphate + CDP-DG(14:0/18:0); catalyst: Phosphatidate cytidylyltransferase
4. CDP-DG(14:0/18:0) + Glycerol 3-phosphate => PGP(14:0/18:0) + Hydrogen Ion + Cytidine monophosphate; catalyst: CDP-diacylglycerol--glycerol-3-phosphate 3-phosphatidyltransferase

## Proteins
Glycerol-3-phosphate dehydrogenase [NAD(P)+]; Histidine kinase; 1-acyl-sn-glycerol-3-phosphate acyltransferase; Phosphatidate cytidylyltransferase; Uncharacterized protein; CDP-diacylglycerol--glycerol-3-phosphate 3-phosphatidyltransferase; Cardiolipin synthase; Pyruvate dehydrogenase

## Genes in the diagram
gpdA, rsgA, clsD

## Metabolites
acyl-[acp] ; a holo-[acyl-carrier protein]; Carbon dioxide; CDP-DG(14:0/18:0); CL(14:0/18:0/14:0/18:0); Coenzyme A; Cytidine monophosphate; Cytidine triphosphate; Dihydroxyacetone phosphate; Ethanolamine; Glycerol; Glycerol 3-phosphate; Hydrogen Ion; L-Serine; LysoPA(14:0/0:0); NADP; NADPH; PA(14:0/18:0); PE(14:0/18:0); PG(14:0/18:0); PGP(14:0/18:0); Phosphate; PS(14:0/18:0); Pyrophosphate; Stearoyl-CoA; Tetradecanoyl-CoA ; Water